156 (SBRG/bigg_models): Cofactor and Prosthetic Group Biosynthesis (part 2 of 2)
Organism: an organism or community that the file does not name
228 reactions and 180 genes.

110. Protoporphyrinogen oxidase (aerobic) (PPPGO), EC 1.3.3.4
   Protoporphyrinogen IX + 1.5 O2 → 3 H2O + Protoporphyrin  (cytosol)
   Genes: LF82_0981

111. Protoporphyrinogen oxidase (anaerobic) (PPPGO3), EC 1.3.3.4
   3 Fumarate + Protoporphyrinogen IX → 3 Succinate + Protoporphyrin  (cytosol)
   Genes: LF82_0981

112. Oxygen Independent coproporphyrinogen-III oxidase (CPPPGO2), EC 1.3.98.3, 1.3.99.22
   2 S-Adenosyl-L-methionine + Coproporphyrinogen III → 2 L-Methionine + 2 CO2 + Protoporphyrinogen IX + 2 5'-Deoxyadenosine  (cytosol)
   Genes: LF82_0984

113. O-Phospho-4-hydroxy-L-threonine:2-oxoglutarate aminotransferase (OHPBAT), EC 2.6.1.52
   2-Oxo-3-hydroxy-4-phosphobutanoate + L-Glutamate ⇌ 2-Oxoglutarate + O-Phospho-4-hydroxy-L-threonine  (cytosol)
   Genes: LF82_2117

114. 2-succinyl-5-enolpyruvyl-6-hydroxy-3-cyclohexene-1-carboxylate synthase (SEPHCHCS), EC 2.2.1.9
   Isochorismate + H+ + 2-Oxoglutarate → 2-succinyl-5-enolpyruvyl-6-hydroxy-3-cyclohexene-1-carboxylate + CO2  (cytosol)
   Genes: LF82_1313

115. 2-succinyl-6-hydroxy-2,4-cyclohexadiene 1-carboxylate synthase (SHCHCS3), EC 4.2.99.20
   2-succinyl-5-enolpyruvyl-6-hydroxy-3-cyclohexene-1-carboxylate → Pyruvate + 2-Succinyl-6-hydroxy-2,4-cyclohexadiene-1-carboxylate  (cytosol)
   Genes: LF82_3047

116. O-succinylbenzoate-CoA synthase (SUCBZS), EC 4.2.1.113
   2-Succinyl-6-hydroxy-2,4-cyclohexadiene-1-carboxylate → o-Succinylbenzoate + H2O  (cytosol)
   Genes: LF82_1312

117. O-succinylbenzoate-CoA ligase (SUCBZL), EC 6.2.1.26
   o-Succinylbenzoate + ATP + Coenzyme A → O-Succinylbenzoyl-CoA + AMP + Diphosphate  (cytosol)
   Genes: LF82_1314

118. 1,4-dihydroxy-2-napthoyl-CoA synthase (DHNCOAS)
   O-Succinylbenzoyl-CoA + H+ → 1,4-dihydroxy-2-napthoyl-CoA + H2O  (cytosol)
   Genes: LF82_1311

119. 1,4-dihydroxy-2-napthoyl-CoA thioesterase (DHNCOAT)
   1,4-dihydroxy-2-napthoyl-CoA + H2O → 1,4-Dihydroxy-2-naphthoate + H+ + Coenzyme A  (cytosol)
   Genes: LF82_2608

120. Naphthoate synthase (NPHS), EC 4.1.3.36
   O-Succinylbenzoyl-CoA → Coenzyme A + 1,4-Dihydroxy-2-naphthoate  (cytosol)
   Genes: LF82_1311

121. 4-Hydroxy-L-threonine synthase (4HTHRS), EC 4.2.3, 4.2.3.1
   O-Phospho-4-hydroxy-L-threonine + H2O → Phosphate + 4-Hydroxy-L-threonine  (cytosol)
   Genes: LF82_2261

122. 4-Hydroxy-L-threonine kinase (4HTHRK), EC 2.7.1
   4-Hydroxy-L-threonine + ATP → H+ + O-Phospho-4-hydroxy-L-threonine + ADP  (cytosol)
   Genes: LF82_2260

123. 4-amino-2-methyl-5-phosphomethylpyrimidine synthetase (AMPMS2)
   Nicotinamide adenine dinucleotide + 5-amino-1-(5-phospho-D-ribosyl)imidazole + H2O → 2 Formate + 4-Amino-2-methyl-5-phosphomethylpyrimidine + 3 H+ + Nicotinamide adenine dinucleotide - reduced  (cytosol)
   Genes: LF82_2246

124. Phosphomethylpyrimidine kinase (PMPK), EC 2.7.4.7
   ATP + 4-Amino-2-methyl-5-phosphomethylpyrimidine → 2-Methyl-4-amino-5-hydroxymethylpyrimidine diphosphate + ADP  (cytosol)
   Genes: LF82_2247

125. 2-Methyl-4-amino-5-hydroxymethylpyrimidine diphosphatase (2MAHMP)
   H2O + 2-Methyl-4-amino-5-hydroxymethylpyrimidine diphosphate → H+ + 4-Amino-2-methyl-5-phosphomethylpyrimidine + Phosphate  (cytosol)
   Genes: LF82_0340 or LF82_1536

126. Aspartate 1-decarboxylase (ASP1DC), EC 4.1.1.11, 4.1.1.15
   H+ + L-Aspartate → beta-Alanine + CO2  (cytosol)
   Genes: LF82_1594

127. Pantothenate synthase (PANTS), EC 6.3.2.1
   (R)-Pantoate + ATP + beta-Alanine → (R)-Pantothenate + Diphosphate + H+ + AMP  (cytosol)
   Genes: LF82_1593

128. Pantothenate kinase (PNTK), EC 2.7.1.33
   ATP + (R)-Pantothenate → H+ + D-4'-Phosphopantothenate + ADP  (cytosol)
   Genes: LF82_0330

129. Phosphopantothenate-cysteine ligase (PPNCL2), EC 6.3.2.5
   D-4'-Phosphopantothenate + CTP + L-Cysteine → N-((R)-4-Phosphopantothenoyl)-L-cysteine + Diphosphate + H+ + CMP  (cytosol)
   Genes: LF82_0470

130. Phosphopantothenoylcysteine decarboxylase (PPCDC), EC 4.1.1.36
   N-((R)-4-Phosphopantothenoyl)-L-cysteine + H+ → Pantetheine 4'-phosphate + CO2  (cytosol)
   Genes: LF82_0470

131. Pantetheine-phosphate adenylyltransferase (PTPATi), EC 2.7.7.3
   H+ + ATP + Pantetheine 4'-phosphate → Diphosphate + Dephospho-CoA  (cytosol)
   Genes: LF82_0331

132. Dephospho-CoA kinase (DPCOAK), EC 2.7.1.24
   ATP + Dephospho-CoA → H+ + ADP + Coenzyme A  (cytosol)
   Genes: LF82_0332

133. Triphosphoribosyl-dephospho-CoA synthase (TPRDCOAS), EC 2.4.2.52
   ATP + Dephospho-CoA → Adenine + 2'-(5''-triphosphoribosyl)-3'-dephospho-CoA  (cytosol)
   Genes: LF82_0311

134. L-aspartate oxidase (ASPO3)
   Ubiquinone-8 + L-Aspartate → H+ + Ubiquinol-8 + Iminoaspartate  (cytosol)
   Genes: LF82_1433

135. Quinolinate synthase (QULNS), EC 2.5.1.72
   Dihydroxyacetone phosphate + Iminoaspartate → Phosphate + Quinolinate + 2 H2O  (cytosol)
   Genes: LF82_1432

136. Nicotinate-nucleotide diphosphorylase (carboxylating) (NNDPR), EC 2.4.2.19
   5-Phospho-alpha-D-ribose 1-diphosphate + 2 H+ + Quinolinate → CO2 + Diphosphate + Nicotinate D-ribonucleotide  (cytosol)
   Genes: LF82_1434

137. Nicotinate-nucleotide dimethylbenzimidazole phosphoribosyltransferase (NNDMBRT), EC 2.4.2.21
   5,6-Dimethylbenzimidazole + Nicotinate D-ribonucleotide → H+ + N1-(5-Phospho-alpha-D-ribosyl)-5,6-dimethylbenzimidazole + Nicotinate  (cytosol)
   Genes: LF82_0336

138. Alpha-ribazole 5-phosphate phosphatase (RZ5PP), EC 3.1.3.73
   H2O + N1-(5-Phospho-alpha-D-ribosyl)-5,6-dimethylbenzimidazole → N1-(alpha-D-ribosyl)-5,6-dimethylbenzimidazole + Phosphate  (cytosol)
   Genes: LF82_0334

139. Adenosylcobalamin 5'-phosphate synthase (ADOCBLS), EC 2.7.8.26
   N1-(alpha-D-ribosyl)-5,6-dimethylbenzimidazole + Adenosine-GDP-cobinamide → H+ + Adenosylcobalamin + GMP  (cytosol)
   Genes: LF82_0335

140. Cob(I)alamin adenosyltransferase (CBLAT), EC 2.5.1.17
   H+ + ATP + Cob(I)alamin ⇌ Inorganic triphosphate + Adenosylcobalamin  (cytosol)
   Genes: LF82_0253

141. Cobinamide adenyltransferase (CBIAT), EC 2.5.1.17
   H+ + ATP + Cobinamide ⇌ Inorganic triphosphate + Adenosyl cobinamide  (cytosol)
   Genes: LF82_0253

142. Adenosyl cobinamide kinase (ADOCBIK), EC 2.7.1.156
   Adenosyl cobinamide + ATP → H+ + Adenosyl cobinamide phosphate + ADP  (cytosol)
   Genes: LF82_0337

143. Adenosyl cobinamide phosphate guanyltransferase (ACBIPGT), EC 2.7.7.62
   H+ + GTP + Adenosyl cobinamide phosphate → Diphosphate + Adenosine-GDP-cobinamide  (cytosol)
   Genes: LF82_0337

144. Adenosylcobalamin phosphate synthase (ADOCBLPS)
   N1-(5-Phospho-alpha-D-ribosyl)-5,6-dimethylbenzimidazole + Adenosine-GDP-cobinamide → H+ + GMP + Adenosylcobalamin-phosphate  (cytosol)
   Genes: LF82_0335

145. Adenosylcobalamin phosphate phosphatase (ADOCBLPP)
   H2O [periplasm] + Adenosylcobalamin-phosphate [cytosol] → Adenosylcobalamin [cytosol] + Phosphate [periplasm]
   Genes: LF82_0334

146. Nicotinic acid mononucleotide pyrophosphorylase (NAMNPP), EC 6.3.4.21
   5-Phospho-alpha-D-ribose 1-diphosphate + H2O + ATP + Nicotinate → Diphosphate + ADP + Nicotinate D-ribonucleotide + Phosphate  (cytosol)
   Genes: LF82_1677

147. L-aspartate oxidase (ASPO4)
   L-Aspartate + Menaquinone 8 → H+ + Menaquinol 8 + Iminoaspartate  (cytosol)
   Genes: LF82_1433

148. L-aspartate oxidase (ASPO5), EC 1.5.99
   Fumarate + L-Aspartate → H+ + Succinate + Iminoaspartate  (cytosol)
   Genes: LF82_1433

149. L-aspartate oxidase (ASPO6), EC 1.4.3.16
   L-Aspartate + O2 → H+ + Hydrogen peroxide + Iminoaspartate  (cytosol)
   Genes: LF82_1433

150. Chorismate pyruvate lyase (CHRPL), EC 4.1.3.40
   chorismate → Pyruvate + 4-Hydroxybenzoate  (cytosol)
   Genes: LF82_2348

151. Cyclic pyranopterin monophosphate synthase (CPMPS), EC 4.1.99.18
   GTP + H2O → Diphosphate + cyclic pyranopterin monophosphate  (cytosol)
   Genes: LF82_1365 and LF82_1367

152. 3,4-Dihydroxy-2-butanone-4-phosphate synthase (DB4PS), EC 4.1.99.12
   D-Ribulose 5-phosphate → Formate + H+ + 3,4-dihydroxy-2-butanone 4-phosphate  (cytosol)
   Genes: LF82_1878

153. Riboflavin synthase (RBFSa), EC 2.5.1.78, 2.5.1.9
   4-(1-D-Ribitylamino)-5-aminouracil + 3,4-dihydroxy-2-butanone 4-phosphate → 2 H2O + 6,7-Dimethyl-8-(1-D-ribityl)lumazine + Phosphate  (cytosol)
   Genes: LF82_1879

154. Riboflavin synthase (RBFSb), EC 2.5.1.9
   2 6,7-Dimethyl-8-(1-D-ribityl)lumazine → Riboflavin + 4-(1-D-Ribitylamino)-5-aminouracil  (cytosol)
   Genes: LF82_1881

155. Flavin reductase (FLVR), EC 1.5.1.30, 1.5.1.41
   Riboflavin + Nicotinamide adenine dinucleotide phosphate - reduced + H+ → Reduced riboflavin + Nicotinamide adenine dinucleotide phosphate  (cytosol)
   Genes: LF82_0736 or (LF82_0416 and LF82_0417)

156. Flavin reductase (NAD) (FLVRx), EC 1.5.1.36, 1.5.1.41
   Riboflavin + Nicotinamide adenine dinucleotide - reduced + H+ → Reduced riboflavin + Nicotinamide adenine dinucleotide  (cytosol)
   Genes: LF82_0736

157. Riboflavin kinase (RBFK), EC 2.7.1.26
   Riboflavin + ATP → H+ + FMN + ADP  (cytosol)
   Genes: LF82_1882

158. FMN adenylyltransferase (FMNAT), EC 2.7.7.2
   H+ + ATP + FMN → Flavin adenine dinucleotide oxidized + Diphosphate  (cytosol)
   Genes: LF82_1882

159. FMN reductase (FMNRx), EC 1.5.1.-, 1.5.1.36, 1.5.1.39
   Nicotinamide adenine dinucleotide - reduced + FMN + H+ → Reduced FMN + Nicotinamide adenine dinucleotide  (cytosol)
   Genes: LF82_2192 or LF82_0736

160. FMN reductase (FMNRx2), EC 1.5.1.-, 1.5.1.38, 1.5.1.39
   Nicotinamide adenine dinucleotide phosphate - reduced + H+ + FMN → Reduced FMN + Nicotinamide adenine dinucleotide phosphate  (cytosol)
   Genes: LF82_0736 or LF82_2192 or (LF82_0416 and LF82_0417)

161. 2,3-dihydroxybenzoylserine hydrolase (DHBSH)
   2,3-dihydroxybenzoylserine + H2O → 2,3-Dihydroxybenzoate + L-Serine  (cytosol)

162. 2,3-dihydro-2,3-dihydroxybenzoate dehydrogenase (DHBD), EC 1.3.1.28
   Nicotinamide adenine dinucleotide + 2,3-Dihydro-2,3-dihydroxybenzoate ⇌ H+ + 2,3-Dihydroxybenzoate + Nicotinamide adenine dinucleotide - reduced  (cytosol)
   Genes: LF82_0563

163. 2,3-dihydroxybenzoate adenylate synthase (DHBS), EC 2.7.7.58
   H+ + ATP + 2,3-Dihydroxybenzoate → Diphosphate + (2,3-Dihydroxybenzoyl)adenylate  (cytosol)
   Genes: LF82_0567

164. Enterochelin synthase (ENTCS)
   3 (2,3-Dihydroxybenzoyl)adenylate + 3 L-seryl-AMP → 9 H+ + Enterochelin + 6 AMP  (cytosol)
   Genes: LF82_0566

165. (L-seryl)adenylate synthase (SERASr)
   H+ + ATP + L-Serine ⇌ L-seryl-AMP + Diphosphate  (cytosol)
   Genes: LF82_0568

166. 1-Deoxy-D-xylulose kinase (DXYLK), EC 2.7.1
   ATP + 1-deoxy-D-xylulose → H+ + 1-deoxy-D-xylulose 5-phosphate + ADP  (cytosol)
   Genes: LF82_2454

167. Erythrose 4-phosphate dehydrogenase (E4PD), EC 1.2.1.72
   Nicotinamide adenine dinucleotide + H2O + D-Erythrose 4-phosphate ⇌ Nicotinamide adenine dinucleotide - reduced + 4-Phospho-D-erythronate + 2 H+  (cytosol)
   Genes: LF82_0573 or LF82_0801

168. Erythronate 4-phosphate (4per) dehydrogenase (PERD), EC 1.1.1.290
   Nicotinamide adenine dinucleotide + 4-Phospho-D-erythronate ⇌ 2-Oxo-3-hydroxy-4-phosphobutanoate + H+ + Nicotinamide adenine dinucleotide - reduced  (cytosol)
   Genes: LF82_1606

169. FAD reductase (FADRx), EC 1.5.1.36, 1.5.1.37, 1.5.1.45
   Nicotinamide adenine dinucleotide - reduced + Flavin adenine dinucleotide oxidized + H+ → Nicotinamide adenine dinucleotide + Flavin adenine dinucleotide reduced  (cytosol)
   Genes: LF82_0736

170. FAD reductase (FADRx2), EC 1.5.1.30, 1.5.1.45
   H+ + Nicotinamide adenine dinucleotide phosphate - reduced + Flavin adenine dinucleotide oxidized → Flavin adenine dinucleotide reduced + Nicotinamide adenine dinucleotide phosphate  (cytosol)
   Genes: LF82_0416 and LF82_0417

171. GDP diphosphokinase (GDPDPK), EC 2.7.6.5
   ATP + GDP → H+ + AMP + Guanosine 3',5'-bis(diphosphate)  (cytosol)
   Genes: LF82_1845 or LF82_2165

172. Guanosine-3',5'-bis(diphosphate) 3'-diphosphatase (PPGPPDP), EC 3.1.7.2
   H2O + Guanosine 3',5'-bis(diphosphate) → GDP + Diphosphate  (cytosol)
   Genes: LF82_2165

173. Glutathione hydralase (periplasmic) (GTHRDHpp), EC 3.4.19, 3.4.19.13
   Reduced glutathione + H2O → L-Glutamate + Cys-Gly  (periplasm)
   Genes: LF82_0824

174. GTP cyclohydrolase I (GTPCI), EC 3.5.4.16
   GTP + H2O → Formate + 2-Amino-4-hydroxy-6-(erythro-1,2,3-trihydroxypropyl)dihydropteridine triphosphate + H+  (cytosol)
   Genes: LF82_0725

175. 6-carboxy-5,6,7,8-tetrahydropterin synthase (CPH4S), EC 4.1.2.50
   2-Amino-4-hydroxy-6-(erythro-1,2,3-trihydroxypropyl)dihydropteridine triphosphate + H2O → Acetaldehyde + H+ + 6-carboxy-5,6,7,8-tetrahydropterin + Inorganic triphosphate  (cytosol)
   Genes: LF82_2179

176. 7-deaza-7-carboxyguanine synthase (CDGS), EC 4.3.99.3
   6-carboxy-5,6,7,8-tetrahydropterin + H+ → 7-deaza-7-carboxyguanine + Ammonium  (cytosol)

177. 7-cyano-7-carbaguanine synthase (CCGS), EC 6.3.4.20
   Ammonium + ATP + 7-deaza-7-carboxyguanine → Phosphate + H+ + ADP + 7-cyano-7-carbaguanine + H2O  (cytosol)
   Genes: LF82_1805

178. 7-cyano-7-deazaguanine reductase (CDGR), EC 1.7.1.13
   2 Nicotinamide adenine dinucleotide phosphate - reduced + 3 H+ + 7-cyano-7-carbaguanine → 7-aminomethyl-7-deazaguanine + 2 Nicotinamide adenine dinucleotide phosphate  (cytosol)
   Genes: LF82_1806

179. Dihydroneopterin triphosphate 2'-epimerase (DHPTPE), EC 5.1.99.
   2-Amino-4-hydroxy-6-(erythro-1,2,3-trihydroxypropyl)dihydropteridine triphosphate ⇌ dihydromonapterin-triphosphate  (cytosol)
   Genes: LF82_0729

180. Dihydroneopterin triphosphate pyrophosphatase (DNTPPA), EC 3.6.1.67
   H2O + 2-Amino-4-hydroxy-6-(erythro-1,2,3-trihydroxypropyl)dihydropteridine triphosphate → Dihydroneopterin monophosphate + Diphosphate + H+  (cytosol)
   Genes: LF82_1429 or LF82_1529

181. Dihydroneopterin monophosphate dephosphorylase (DNMPPA), EC 3.6.1, 3.6.1.-
   Dihydroneopterin monophosphate + H2O → Phosphate + Dihydroneopterin  (cytosol)

182. Dihydroneopterin aldolase reversible (DHNPA2r), EC 4.1.2.25
   Dihydroneopterin ⇌ 6-hydroxymethyl dihydropterin + Glycolaldehyde  (cytosol)
   Genes: LF82_0722

183. 6-hydroxymethyl-dihydropterin pyrophosphokinase (HPPK2), EC 2.7.6.3
   ATP + 6-hydroxymethyl dihydropterin → H+ + 6-hydroxymethyl-dihydropterin pyrophosphate + AMP  (cytosol)
   Genes: LF82_0726

184. Dihydroneopterin epimerase (DHNPTE)
   Dihydroneopterin ⇌ Dihydromonapterin  (cytosol)
   Genes: LF82_0722

185. Dihydromonapterin reductase (DHMPTR)
   Nicotinamide adenine dinucleotide phosphate - reduced + H+ + Dihydromonapterin → Tetrahydromonapterin + Nicotinamide adenine dinucleotide phosphate  (cytosol)
   Genes: LF82_0727

186. GTP cyclohydrolase II (25drapp) (GTPCII2), EC 3.5.4.25
   GTP + 3 H2O → Formate + Diphosphate + 2,5-Diamino-6-(ribosylamino)-4-(3H)-pyrimidinone 5'-phosphate + 2 H+  (cytosol)
   Genes: LF82_1877

187. Diaminohydroxyphosphoribosylaminopryrimidine deaminase (25drapp) (DHPPDA2), EC 3.5.4.26
   H+ + 2,5-Diamino-6-(ribosylamino)-4-(3H)-pyrimidinone 5'-phosphate + H2O → Ammonium + 5-Amino-6-(5'-phosphoribosylamino)uracil  (cytosol)
   Genes: LF82_1880

188. 5-amino-6-(5-phosphoribosylamino)uracil reductase (APRAUR), EC 1.1.1.193
   Nicotinamide adenine dinucleotide phosphate - reduced + H+ + 5-Amino-6-(5'-phosphoribosylamino)uracil → 5-Amino-6-(5'-phosphoribitylamino)uracil + Nicotinamide adenine dinucleotide phosphate  (cytosol)
   Genes: LF82_1880

189. Pyrimidine phosphatase (PMDPHT), EC 3.1.3.-, 3.1.3.104
   5-Amino-6-(5'-phosphoribitylamino)uracil + H2O → Phosphate + 4-(1-D-Ribitylamino)-5-aminouracil  (cytosol)

190. GTP diphosphokinase (GTPDPK), EC 2.7.6.5
   ATP + GTP → H+ + Guanosine 3'-diphosphate 5'-triphosphate + AMP  (cytosol)
   Genes: LF82_1845

191. Guanosine 3'-diphosphate 5'-triphosphate 3'-diphosphatase (GDPTPDP), EC 3.1.7.2
   Guanosine 3'-diphosphate 5'-triphosphate + H2O → GTP + Diphosphate  (cytosol)
   Genes: LF82_2165

192. Guanosine-5'-triphosphate,3'-diphosphate diphosphatase (GTPDPDP), EC 3.6.1.11, 3.6.1.40
   Guanosine 3'-diphosphate 5'-triphosphate + H2O → H+ + Guanosine 3',5'-bis(diphosphate) + Phosphate  (cytosol)
   Genes: LF82_0918

193. Hydroxyethylthiazole kinase (HETZK), EC 2.7.1.50
   4-Methyl-5-(2-hydroxyethyl)-thiazole + ATP → H+ + 4-Methyl-5-(2-phosphoethyl)-thiazole + ADP  (cytosol)
   Genes: LF82_2255

194. Hydroxymethylpyrimidine kinase (ATP) (HMPK1), EC 2.7.1.49
   ATP + 4-Amino-5-hydroxymethyl-2-methylpyrimidine → ADP + H+ + 4-Amino-2-methyl-5-phosphomethylpyrimidine  (cytosol)
   Genes: LF82_2247 or LF82_1609

195. Isochorismate synthase (ICHORS), EC 5.4.4.2
   chorismate ⇌ Isochorismate  (cytosol)
   Genes: LF82_1315

196. Isochorismatase (ICHORT), EC 3.3.2.1
   Isochorismate + H2O → 2,3-Dihydro-2,3-dihydroxybenzoate + Pyruvate  (cytosol)
   Genes: LF82_0564

197. ICHORSi
   chorismate → Isochorismate  (cytosol)
   Genes: LF82_0565

198. Lipoate-ATP adenylate transferase (LIPATPT), EC 2.7.7.63, 6.3.1.20
   ATP + Lipoate → Diphosphate + lipoyl-AMP  (cytosol)
   Genes: LF82_1219

199. Lipoyl-adenylate protein ligase (LIPAMPL)
   lipoyl-AMP → lipoate (protein bound) + AMP  (cytosol)
   Genes: LF82_1219

200. Lipoyl(octanoyl) transferase (LIPOCT)
   Octanoyl-ACP (n-C8:0ACP) + H+ → acyl carrier protein + octanoate (protein bound)  (cytosol)
   Genes: LF82_1200

201. Malonyl-CoA methyltransferase (MALCOAMT)
   S-Adenosyl-L-methionine + Malonyl-CoA → malonyl-CoA methyl ester + S-Adenosyl-L-homocysteine  (cytosol)
   Genes: LF82_0235

202. 3-Oxo-glutaryl-[ACP] methyl ester synthase (OGMEACPS)
   malonyl-CoA methyl ester + Malonyl-[acyl-carrier protein] + H+ → 3-Oxo-glutaryl-[acyl-carrier protein] methyl ester + Coenzyme A + CO2  (cytosol)
   Genes: LF82_0609

203. 3-Oxo-glutaryl-[ACP] methyl ester reductase (OGMEACPR)
   Nicotinamide adenine dinucleotide phosphate - reduced + H+ + 3-Oxo-glutaryl-[acyl-carrier protein] methyl ester → 3-Hydroxyglutaryl-[acyl-carrier protein] methyl ester + Nicotinamide adenine dinucleotide phosphate  (cytosol)
   Genes: LF82_0608

204. 3-Oxo-glutaryl-[ACP] methyl ester dehydratase (OGMEACPD), EC 4.2.1.59
   3-Hydroxyglutaryl-[acyl-carrier protein] methyl ester → Enoylglutaryl-[acyl-carrier protein] methyl ester + H2O  (cytosol)
   Genes: LF82_0612

205. Enoylglutaryl-[ACP] methyl ester reductase (EGMEACPR), EC 1.3.1.10
   Nicotinamide adenine dinucleotide phosphate - reduced + H+ + Enoylglutaryl-[acyl-carrier protein] methyl ester → Nicotinamide adenine dinucleotide phosphate + Glutaryl-[acyl-carrier protein] methyl ester  (cytosol)
   Genes: LF82_0610

206. 3-Oxo-pimeloyl-[ACP] methyl ester synthase (OPMEACPS)
   Glutaryl-[acyl-carrier protein] methyl ester + Malonyl-[acyl-carrier protein] + H+ → CO2 + 3-Oxo-pimeloyl-[acyl-carrier protein] methyl ester + acyl carrier protein  (cytosol)
   Genes: LF82_0605

207. 3-Oxo-pimeloyl-[ACP] methyl ester reductase (OPMEACPR)
   Nicotinamide adenine dinucleotide phosphate - reduced + H+ + 3-Oxo-pimeloyl-[acyl-carrier protein] methyl ester → 3-Hydroxypimeloyl-[acyl-carrier protein] methyl ester + Nicotinamide adenine dinucleotide phosphate  (cytosol)
   Genes: LF82_0608

208. 3-Oxo-pimeloyl-[ACP] methyl ester dehydratase (OPMEACPD), EC 4.2.1.59
   3-Hydroxypimeloyl-[acyl-carrier protein] methyl ester → Enoylpimeloyl-[acyl-carrier protein] methyl ester + H2O  (cytosol)
   Genes: LF82_0612

209. Enoylpimeloyl-[ACP] methyl ester reductase (EPMEACPR), EC 1.3.1.10
   Nicotinamide adenine dinucleotide phosphate - reduced + H+ + Enoylpimeloyl-[acyl-carrier protein] methyl ester → Pimeloyl-[acyl-carrier protein] methyl ester + Nicotinamide adenine dinucleotide phosphate  (cytosol)
   Genes: LF82_0610

210. Pimeloyl-[ACP] methyl ester esterase (PMEACPE), EC 3.1.1.85
   H2O + Pimeloyl-[acyl-carrier protein] methyl ester → Pimeloyl-[acyl-carrier protein] + Methanol  (cytosol)
   Genes: LF82_0238

211. 3-methyl-2-oxobutanoate hydroxymethyltransferase (MOHMT), EC 2.1.2.11
   3-Methyl-2-oxobutanoate + H2O + 5,10-Methylenetetrahydrofolate → 5,6,7,8-Tetrahydrofolate + 2-Dehydropantoate  (cytosol)
   Genes: LF82_1592

212. 2-dehydropantoate 2-reductase (DPR), EC 1.1.1.169
   Nicotinamide adenine dinucleotide phosphate - reduced + H+ + 2-Dehydropantoate → (R)-Pantoate + Nicotinamide adenine dinucleotide phosphate  (cytosol)
   Genes: LF82_1595 or LF82_1103

213. NAD diphosphatase (NADDP), EC 3.6.1.22, 3.6.1.9
   Nicotinamide adenine dinucleotide + H2O → 2 H+ + NMN + AMP  (cytosol)
   Genes: LF82_1530 or LF82_1196

214. Nicotinamide-nucleotide adenylyltransferase (NMNAT), EC 2.7.7.1, 2.7.7.18
   H+ + ATP + NMN → Diphosphate + Nicotinamide adenine dinucleotide  (cytosol)
   Genes: LF82_1438 or LF82_1435

215. Nicotinamide-nucleotide amidase (NMNDA), EC 3.5.1.42
   H2O + NMN → Ammonium + Nicotinate D-ribonucleotide  (cytosol)

216. NMN nucleosidase (NMNN), EC 3.2.2.14
   H2O + NMN → alpha-D-Ribose 5-phosphate + Nicotinamide + H+  (cytosol)

217. Nicotinamidase (NNAM), EC 3.5.1.19
   H2O + Nicotinamide → Ammonium + Nicotinate  (cytosol)
   Genes: LF82_1676

218. NAD kinase (NADK), EC 2.7.1.23
   Nicotinamide adenine dinucleotide + ATP → Nicotinamide adenine dinucleotide phosphate + ADP + H+  (cytosol)
   Genes: LF82_1437

219. NAD nucleosidase (NADN), EC 3.2.2.5, 3.2.2.6, 3.5.1.-
   Nicotinamide adenine dinucleotide + H2O → Nicotinamide + ADPribose + H+  (cytosol)

220. NADP phosphatase (NADPPPS), EC 3.1.3.-, 3.1.3.1, 3.1.3.2
   Nicotinamide adenine dinucleotide phosphate + H2O → Nicotinamide adenine dinucleotide + Phosphate  (cytosol)

221. NAD synthase (nh3) (NADS1), EC 6.3.1.5, 6.3.5.1
   Ammonium + ATP + Deamino-NAD+ → AMP + H+ + Diphosphate + Nicotinamide adenine dinucleotide  (cytosol)
   Genes: LF82_1436

222. Octanoate non-lipoylated apo domain ligase (OCTNLL)
   octanoate (n-C8:0) + ATP + H+ → octanoate (protein bound) + Diphosphate + AMP  (cytosol)
   Genes: LF82_1219

223. Thiamine kinase (TMK), EC 2.7.1.89
   Thiamin + ATP → H+ + Thiamin monophosphate + ADP  (cytosol)
   Genes: LF82_2253

224. Tyrosine lyase (TYRL), EC 4.1.99.19
   Nicotinamide adenine dinucleotide phosphate - reduced + S-Adenosyl-L-methionine + L-Tyrosine → dehydroglycine + p-Cresol + L-Methionine + Nicotinamide adenine dinucleotide phosphate + 5'-Deoxyadenosine + H+  (cytosol)
   Genes: LF82_2250

225. Biotin sulfoxide reductase (BSORx)
   Nicotinamide adenine dinucleotide - reduced + H+ + d-biotin d-sulfoxide → H2O + Biotin + Nicotinamide adenine dinucleotide  (cytosol)
   Genes: LF82_0240

226. Nmn hydrolysis (NMNR), EC 3.1.3.-, 3.1.3.5
   H2O + NMN → N-Ribosylnicotinamide + Phosphate  (extracellular)
   Genes: LF82_2179

227. Ribosylnicotinamide kinase (RNMK), EC 2.7.1.22
   N-Ribosylnicotinamide + ATP → H+ + NMN + ADP  (cytosol)
   Genes: LF82_1438

228. Biotin sulfoxide reductase (BSORy), EC 1.-.-.-
   Nicotinamide adenine dinucleotide phosphate - reduced + d-biotin d-sulfoxide + H+ → H2O + Nicotinamide adenine dinucleotide phosphate + Biotin  (cytosol)
   Genes: LF82_0240